One subsystem of 97138.0 (lanl/friendlyNets), a genome-scale metabolic model of Clostridium sp. MD294: 9 reactions and 5 genes.
The model file names no subsystems; reactions are grouped by the subsystem or pathway that their identifiers have in BiGG, VMH, KEGG or MetaCyc, so a group may be only a fragment of its pathway.

reaction | equation | compartment | EC | gene rule | PMID
D-ribulose 5-phosphate formate-lyase (L-3,4-dihydroxybutan-2-one 4-phosphate-forming) | D-Ribulose5-phosphate → Formate + 3-4-dihydroxy-2-butanone4-phosphate + H+ | cytosol | 4.1.99.12 | USF29279.1 | -
5-amino-6-(D-ribitylamino)uracil butanedionetransferase | 4--1-D-Ribitylamino-5-aminouracil + 3-4-dihydroxy-2-butanone4-phosphate → 6-7-Dimethyl-8--1-D-ribityllumazine + 2 H2O + Phosphate + H+ | cytosol | 2.5.1.78 | USF29280.1 | -
6,7-Dimethyl-8-(1-D-ribityl)lumazine:6,7-dimethyl-8-(1-D-ribityl)lumazine 2,3-butanediyltransferase | H+ + 2 6-7-Dimethyl-8--1-D-ribityllumazine → Riboflavin + 4--1-D-Ribitylamino-5-aminouracil | cytosol | 2.5.1.9 | USF29278.1 | -
ATP:riboflavin 5'-phosphotransferase | Riboflavin + ATP → FMN + ADP + H+ | cytosol | 2.7.1.26 | USF30554.1 | -
ATP:FMN adenylyltransferase | ATP + FMN → FAD + PPi | cytosol | 2.7.7.2 | USF30554.1 | -
GTP 7,8-8,9-dihydrolase (diphosphate-forming) | GTP + 3 H2O → 2,5-Diamino-6-(5'-phosphoribosylamino)-4-pyrimidineone + PPi + Formate + 3 H+ | cytosol | 3.5.4.25 | USF29279.1 | -
2,5-Diamino-6-hydroxy-4-(5-phosphoribosylamino)-pyrimidine 2-aminohydrolase | H2O + H+ + 2,5-Diamino-6-(5'-phosphoribosylamino)-4-pyrimidineone → 5-Amino-6--5-phosphoribosylaminouracil + NH3 | cytosol | 3.5.4.26 | USF29277.1 | -
5-amino-6-(5-phosphoribitylamino)uracil:NADP+ 1'-oxidoreductase | 5-Amino-6--5-phosphoribitylaminouracil + NADP ⇌ NADPH + H+ + 5-Amino-6--5-phosphoribosylaminouracil | cytosol | 1.1.1.193 | USF29277.1 | -
2,5-diamino-6-ribitylamino-4(3H)-pyrimidinone 5'-phosphate deaminase | 2,5-diamino-6-ribitylamino-4(3H)-pyrimidinone 5'-phosphate + H2O + H+ → NH3 + 5-Amino-6--5-phosphoribitylaminouracil | cytosol | 3.5.4.- | USF29277.1 | -

Genes: USF29279.1, USF30554.1, USF29280.1, USF29278.1, USF29277.1

Subsystem: Riboflavin metabolism